Plant polysaccharide degradation in Escherichia coli P0305260 1
Subsystem of AGORA2 Escherichia coli P0305260 1, a genome-scale metabolic model of Escherichia coli P0305260 1, version 2.01. It holds 4 reactions and 3 genes.

reaction | equation | compartment | EC | gene rule | PMID
a-galactosidase (stachyose) | H2O + Stachyose <-> D-Galactose + Raffinose | cytosol | 3.2.1.22 | ECP03052601_RS21810 | -
Raffinose galactohydrolase | H2O + Raffinose -> D-Galactose + Sucrose | cytosol | 3.2.1.22 | ECP03052601_RS21810 | -
raffinose hydrolyzing enzyme | H2O + Raffinose -> D-Fructose + Melibiose | cytosol | 3.2.1.26 | ECP03052601_RS18945 or ECP03052601_RS18955 | -
a-galactosidase (melibiose) | H2O + Melibiose -> D-Galactose + D-glucose | cytosol | 3.2.1.22 | ECP03052601_RS21810 | -